Valine, leucine and isoleucine degradation in Spiroplasma culicicola AES-1
Subsystem of KBase model GCF_000565175.1, a genome-scale metabolic model of Spiroplasma culicicola AES-1. It holds 7 reactions.
The model file names no subsystems; reactions are grouped by the subsystem or pathway that their identifiers have in BiGG, VMH, KEGG or MetaCyc, so a group may be only a fragment of its pathway.

1. L-Valine:NAD+ oxidoreductase(deaminating), EC 1.4.1.-, 1.4.1.23, 1.4.1.9
   NADH + NH3 + H+ + 3-Methyl-2-oxobutanoate -> H2O + NAD + L-Valine  (cytosol)

2. L-leucine:NAD+ oxidoreductase(deaminating), EC 1.4.1.9
   NADH + NH3 + H+ + 4MOP -> H2O + NAD + L-Leucine  (cytosol)

3. acetyl-CoA:propanoyl-CoA 2-C-acetyltransferase, EC 2.3.1.16, 2.3.1.9
   Acetyl-CoA + Propionyl-CoA -> CoA + 2-Methylacetoacetyl-CoA  (cytosol)

4. (2S,3S)-3-hydroxy-2-methylbutanoyl-CoA:NAD+ oxidoreductase, EC 1.1.1.178, 1.1.1.35
   NADH + H+ + 2-Methylacetoacetyl-CoA -> NAD + 2-methyl-3-hydroxy-butyryl-CoA  (cytosol)

5. (2S,3S)-3-Hydroxy-2-methylbutanoyl-CoA hydro-liase, EC 4.2.1.17
   2-methyl-3-hydroxy-butyryl-CoA -> H2O + Tiglyl-CoA  (cytosol)

6. (S)-3-Hydroxy-3-methylglutaryl-CoA hydro-lyase (trans-3-methylglutaconyl-CoA-forming), EC 4.2.1.18
   HMG-CoA -> H2O + 3-Methylglutaconyl-CoA  (cytosol)

7. 3-Methylcrotonoyl-CoA:carbon-dioxide ligase (ADP-forming), EC 6.4.1.4
   ADP + Phosphate + H+ + 3-Methylglutaconyl-CoA -> ATP + H2CO3 + Dimethylacryloyl-CoA  (cytosol)